One subsystem of modelKMX_hLF (edkerk/pcSecYeastSpecies), a genome-scale metabolic model of an organism or community that the file does not name: 21476 reactions and 269 genes (part 52 of 103).
The model file names no subsystems; reactions are grouped by the subsystem or pathway that their identifiers have in BiGG, VMH, KEGG or MetaCyc, so a group may be only a fragment of its pathway.

reaction | equation | compartment | EC | gene rule | PMID
r_1336_15_rvs_complex_formation | KLMA_30010_folding [cell envelope] => r 1336 15 rvs complex [cytoplasm] | several | - | - | -
r_1337_15_fwd_complex_formation | KLMA_30010_folding [cell envelope] => r 1337 15 fwd complex [cytoplasm] | several | - | - | -
r_1337_15_rvs_complex_formation | KLMA_30010_folding [cell envelope] => r 1337 15 rvs complex [cytoplasm] | several | - | - | -
r_1338_15_fwd_complex_formation | KLMA_30010_folding [cell envelope] => r 1338 15 fwd complex [cytoplasm] | several | - | - | -
r_1338_15_rvs_complex_formation | KLMA_30010_folding [cell envelope] => r 1338 15 rvs complex [cytoplasm] | several | - | - | -
r_1339_15_fwd_complex_formation | KLMA_30010_folding [cell envelope] => r 1339 15 fwd complex [cytoplasm] | several | - | - | -
r_1339_15_rvs_complex_formation | KLMA_30010_folding [cell envelope] => r 1339 15 rvs complex [cytoplasm] | several | - | - | -
r_1343_15_fwd_complex_formation | KLMA_30010_folding [cell envelope] => r 1343 15 fwd complex [cytoplasm] | several | - | - | -
r_1343_15_rvs_complex_formation | KLMA_30010_folding [cell envelope] => r 1343 15 rvs complex [cytoplasm] | several | - | - | -
r_1344_15_fwd_complex_formation | KLMA_30010_folding [cell envelope] => r 1344 15 fwd complex [cytoplasm] | several | - | - | -
r_1344_15_rvs_complex_formation | KLMA_30010_folding [cell envelope] => r 1344 15 rvs complex [cytoplasm] | several | - | - | -
r_1350_15_fwd_complex_formation | KLMA_30010_folding [cell envelope] => r 1350 15 fwd complex [cytoplasm] | several | - | - | -
r_1350_15_rvs_complex_formation | KLMA_30010_folding [cell envelope] => r 1350 15 rvs complex [cytoplasm] | several | - | - | -
r_1355_15_fwd_complex_formation | KLMA_30010_folding [cell envelope] => r 1355 15 fwd complex [cytoplasm] | several | - | - | -
r_1355_15_rvs_complex_formation | KLMA_30010_folding [cell envelope] => r 1355 15 rvs complex [cytoplasm] | several | - | - | -
r_1380_13_fwd_complex_formation | KLMA_30010_folding [cell envelope] => r 1380 13 fwd complex [cytoplasm] | several | - | - | -
r_1380_13_rvs_complex_formation | KLMA_30010_folding [cell envelope] => r 1380 13 rvs complex [cytoplasm] | several | - | - | -
r_1381_13_fwd_complex_formation | KLMA_30010_folding [cell envelope] => r 1381 13 fwd complex [cytoplasm] | several | - | - | -
r_1381_13_rvs_complex_formation | KLMA_30010_folding [cell envelope] => r 1381 13 rvs complex [cytoplasm] | several | - | - | -
r_1382_16_fwd_complex_formation | KLMA_30010_folding [cell envelope] => r 1382 16 fwd complex [cytoplasm] | several | - | - | -
r_1382_16_rvs_complex_formation | KLMA_30010_folding [cell envelope] => r 1382 16 rvs complex [cytoplasm] | several | - | - | -
r_1390_15_fwd_complex_formation | KLMA_30010_folding [cell envelope] => r 1390 15 fwd complex [cytoplasm] | several | - | - | -
r_1390_15_rvs_complex_formation | KLMA_30010_folding [cell envelope] => r 1390 15 rvs complex [cytoplasm] | several | - | - | -
r_1398_15_fwd_complex_formation | KLMA_30010_folding [cell envelope] => r 1398 15 fwd complex [cytoplasm] | several | - | - | -
r_1398_15_rvs_complex_formation | KLMA_30010_folding [cell envelope] => r 1398 15 rvs complex [cytoplasm] | several | - | - | -
r_1562_15_fwd_complex_formation | KLMA_30010_folding [cell envelope] => r 1562 15 fwd complex [cytoplasm] | several | - | - | -
r_1562_15_rvs_complex_formation | KLMA_30010_folding [cell envelope] => r 1562 15 rvs complex [cytoplasm] | several | - | - | -
r_1568_15_fwd_complex_formation | KLMA_30010_folding [cell envelope] => r 1568 15 fwd complex [cytoplasm] | several | - | - | -
r_1568_15_rvs_complex_formation | KLMA_30010_folding [cell envelope] => r 1568 15 rvs complex [cytoplasm] | several | - | - | -
r_1569_15_fwd_complex_formation | KLMA_30010_folding [cell envelope] => r 1569 15 fwd complex [cytoplasm] | several | - | - | -
r_1569_15_rvs_complex_formation | KLMA_30010_folding [cell envelope] => r 1569 15 rvs complex [cytoplasm] | several | - | - | -
r_1585_15_fwd_complex_formation | KLMA_30010_folding [cell envelope] => r 1585 15 fwd complex [cytoplasm] | several | - | - | -
r_1585_15_rvs_complex_formation | KLMA_30010_folding [cell envelope] => r 1585 15 rvs complex [cytoplasm] | several | - | - | -
r_1586_15_fwd_complex_formation | KLMA_30010_folding [cell envelope] => r 1586 15 fwd complex [cytoplasm] | several | - | - | -
r_1586_15_rvs_complex_formation | KLMA_30010_folding [cell envelope] => r 1586 15 rvs complex [cytoplasm] | several | - | - | -
r_1588_15_fwd_complex_formation | KLMA_30010_folding [cell envelope] => r 1588 15 fwd complex [cytoplasm] | several | - | - | -
r_1588_15_rvs_complex_formation | KLMA_30010_folding [cell envelope] => r 1588 15 rvs complex [cytoplasm] | several | - | - | -
Importing KLMA_30013 into m | KLMA 30013 peptide [cytoplasm] => KLMA 30013 peptide [mitochondrion] | several | - | - | -
export KLMA_30013 subunit from m | KLMA 30013 subunit [mitochondrion] => KLMA 30013 subunit [cytoplasm] | several | - | - | -
KLMA_30017_Post_translation_PSTA_sec_BIP_NEFS_complex | 14 ATP [cytoplasm] + 14 H2O [cytoplasm] + KLMA 30017 translocate 3 [cytoplasm] => 14 H+ [cytoplasm] + 14 ADP [cytoplasm] + 14 phosphate [cytoplasm] + KLMA_30017 [endoplasmic reticulum] | several | - | - | -
KLMA_30017_Survaliancecplx formation of misfoled protein_Yos9p_Hrd1p_Hrd3p | 8 Ubiquitin for Transfer [cytoplasm] + KLMA_30017_misf_G5 [endoplasmic reticulum] => 8 Ubiquitin [cytoplasm] + KLMA 30017 misf G6 [cytoplasm] | several | - | - | -
KLMA 30017 mature LDSV Arf1p Sec3p Sec5p Sec6p Sec8p Sec10p Sec15p Exo70p Exo84p Sec4p Chc1p Clc1p | H2O [cytoplasm] + GTP [cytoplasm] + KLMA 30017 mature[Golgi] [Golgi] => H+ [cytoplasm] + phosphate [cytoplasm] + GDP [cytoplasm] + KLMA_30017_folding [cell envelope] | several | - | - | -
r_1318_20_complex_formation | KLMA_30017_folding [cell envelope] => r 1318 20 complex [cytoplasm] | several | - | - | -
r_1319_20_fwd_complex_formation | KLMA_30017_folding [cell envelope] => r 1319 20 fwd complex [cytoplasm] | several | - | - | -
r_1319_20_rvs_complex_formation | KLMA_30017_folding [cell envelope] => r 1319 20 rvs complex [cytoplasm] | several | - | - | -
r_1322_10_complex_formation | KLMA_30017_folding [cell envelope] => r 1322 10 complex [cytoplasm] | several | - | - | -
r_1327_20_complex_formation | KLMA_30017_folding [cell envelope] => r 1327 20 complex [cytoplasm] | several | - | - | -
r_1330_20_complex_formation | KLMA_30017_folding [cell envelope] => r 1330 20 complex [cytoplasm] | several | - | - | -
r_1332_15_complex_formation | KLMA_30017_folding [cell envelope] => r 1332 15 complex [cytoplasm] | several | - | - | -
r_1340_11_complex_formation | KLMA_30017_folding [cell envelope] => r 1340 11 complex [cytoplasm] | several | - | - | -
r_1342_20_complex_formation | KLMA_30017_folding [cell envelope] => r 1342 20 complex [cytoplasm] | several | - | - | -
r_1345_14_complex_formation | KLMA_30017_folding [cell envelope] => r 1345 14 complex [cytoplasm] | several | - | - | -
r_1348_1_complex_formation | KLMA_30017_folding [cell envelope] => r 1348 1 complex [cytoplasm] | several | - | - | -
r_1354_21_complex_formation | KLMA_30017_folding [cell envelope] => r 1354 21 complex [cytoplasm] | several | - | - | -
r_1356_19_complex_formation | KLMA_30017_folding [cell envelope] => r 1356 19 complex [cytoplasm] | several | - | - | -
r_1357_22_complex_formation | KLMA_30017_folding [cell envelope] => r 1357 22 complex [cytoplasm] | several | - | - | -
r_1359_10_complex_formation | KLMA_30017_folding [cell envelope] => r 1359 10 complex [cytoplasm] | several | - | - | -
r_1361_21_complex_formation | KLMA_30017_folding [cell envelope] => r 1361 21 complex [cytoplasm] | several | - | - | -
r_1362_13_complex_formation | KLMA_30017_folding [cell envelope] => r 1362 13 complex [cytoplasm] | several | - | - | -
r_1363_22_complex_formation | KLMA_30017_folding [cell envelope] => r 1363 22 complex [cytoplasm] | several | - | - | -
r_1364_20_complex_formation | KLMA_30017_folding [cell envelope] => r 1364 20 complex [cytoplasm] | several | - | - | -
r_1365_24_complex_formation | KLMA_30017_folding [cell envelope] => r 1365 24 complex [cytoplasm] | several | - | - | -
r_1367_22_complex_formation | KLMA_30017_folding [cell envelope] => r 1367 22 complex [cytoplasm] | several | - | - | -
r_1368_20_complex_formation | KLMA_30017_folding [cell envelope] => r 1368 20 complex [cytoplasm] | several | - | - | -
r_1369_21_complex_formation | KLMA_30017_folding [cell envelope] => r 1369 21 complex [cytoplasm] | several | - | - | -
r_1370_11_complex_formation | KLMA_30017_folding [cell envelope] => r 1370 11 complex [cytoplasm] | several | - | - | -
r_1371_21_complex_formation | KLMA_30017_folding [cell envelope] => r 1371 21 complex [cytoplasm] | several | - | - | -
r_1373_21_complex_formation | KLMA_30017_folding [cell envelope] => r 1373 21 complex [cytoplasm] | several | - | - | -
r_1374_20_complex_formation | KLMA_30017_folding [cell envelope] => r 1374 20 complex [cytoplasm] | several | - | - | -
r_1375_21_complex_formation | KLMA_30017_folding [cell envelope] => r 1375 21 complex [cytoplasm] | several | - | - | -
r_1376_20_complex_formation | KLMA_30017_folding [cell envelope] => r 1376 20 complex [cytoplasm] | several | - | - | -
r_1377_22_complex_formation | KLMA_30017_folding [cell envelope] => r 1377 22 complex [cytoplasm] | several | - | - | -
r_1378_22_complex_formation | KLMA_30017_folding [cell envelope] => r 1378 22 complex [cytoplasm] | several | - | - | -
r_1379_21_complex_formation | KLMA_30017_folding [cell envelope] => r 1379 21 complex [cytoplasm] | several | - | - | -
r_1401_20_complex_formation | KLMA_30017_folding [cell envelope] => r 1401 20 complex [cytoplasm] | several | - | - | -
r_1402_20_complex_formation | KLMA_30017_folding [cell envelope] => r 1402 20 complex [cytoplasm] | several | - | - | -
r_1403_20_complex_formation | KLMA_30017_folding [cell envelope] => r 1403 20 complex [cytoplasm] | several | - | - | -
r_1559_20_complex_formation | KLMA_30017_folding [cell envelope] => r 1559 20 complex [cytoplasm] | several | - | - | -
r_1560_20_complex_formation | KLMA_30017_folding [cell envelope] => r 1560 20 complex [cytoplasm] | several | - | - | -
KLMA_30019 Signal peptidase | H2O [cytoplasm] + KLMA 30019 translocate 3 [cytoplasm] => KLMA_30019 [endoplasmic reticulum] + KLMA_30019_sp [endoplasmic reticulum] | several | - | - | -
KLMA_30019_ERNG_NG_OSTC_complex ER N-glycosylation | 2 Glucose(3)Mannose(9)GlucoseNAc(2)-PP-dolichol [endoplasmic reticulum] + KLMA_30019 [endoplasmic reticulum] => 2 dolichyl phosphate[endoplasmic reticulum] + KLMA_30019_G3M9 [endoplasmic reticulum] | several | - | - | -
KLMA_30019_export sp to cytosol | KLMA_30019_sp [endoplasmic reticulum] => KLMA 30019 sp [cytoplasm] | several | - | - | -
KLMA_30019_M9_Survaliancecplx formation of misfoled protein_Yos9p_Hrd1p_Hrd3p | 8 Ubiquitin for Transfer [cytoplasm] + KLMA_30019_M9_misf_G5 [endoplasmic reticulum] => 8 Ubiquitin [cytoplasm] + KLMA 30019 M9 misf G6 [cytoplasm] | several | - | - | -
KLMA 30019 M9 ERAD sec Dsk2p Rad23p Png1p Uba1p complex | KLMA 30019 M9 misf G6 [cytoplasm] => 4 N-acetyl-alpha-D-glucosamine 1-phosphate [cytoplasm] + 14 D-mannose [endoplasmic reticulum] + KLMA 30019 misfolding [cytoplasm] | several | - | - | -
KLMA 30019 M8 GNG G4 mature transportFromGolgiToOthercompartment | KLMA 30019 M8 GNG G4 mature[Golgi] [Golgi] => KLMA 30019 folding [cytoplasm] | several | - | - | -
KLMA_30028 Signal peptidase | H2O [cytoplasm] + KLMA 30028 translocate 3 [cytoplasm] => KLMA_30028 [endoplasmic reticulum] + KLMA_30028_sp [endoplasmic reticulum] | several | - | - | -
KLMA_30028_OG_EROG_Pmt2p_Pmt5p_Pmt1p_Pmt6p_Pmt4p_Pmt3p_complex ER O-glycosylation | 2 dolichyl D-mannosyl phosphate [endoplasmic reticulum] + KLMA_30028 [endoplasmic reticulum] => 2 dolichyl phosphate[endoplasmic reticulum] + KLMA_30028_OG_M1 [endoplasmic reticulum] | several | - | - | -
KLMA_30028_OG_M1_ERNG_NG_OSTC_complex ER N-glycosylation | 2 Glucose(3)Mannose(9)GlucoseNAc(2)-PP-dolichol [endoplasmic reticulum] + KLMA_30028_OG_M1 [endoplasmic reticulum] => 2 dolichyl phosphate[endoplasmic reticulum] + KLMA_30028_OG_M1_G3M9 [endoplasmic reticulum] | several | - | - | -
KLMA_30028_export sp to cytosol | KLMA_30028_sp [endoplasmic reticulum] => KLMA 30028 sp [cytoplasm] | several | - | - | -
KLMA 30028 OG M1 M9 ERADM sec Sbh1p Sss1p Ssh1p Cdc48p Ubx2p Ufd1p Npl4p complex | 8 Ubiquitin for Transfer [cytoplasm] + KLMA_30028_OG_M1_M9_misf_G5 [endoplasmic reticulum] => 8 Ubiquitin [cytoplasm] + KLMA 30028 OG M1 M9 misf G6 [cytoplasm] | several | - | - | -
KLMA 30028 OG M1 M9 ERAD sec Dsk2p Rad23p Png1p Uba1p complex | KLMA 30028 OG M1 M9 misf G6 [cytoplasm] => 4 N-acetyl-alpha-D-glucosamine 1-phosphate [cytoplasm] + 16 D-mannose [endoplasmic reticulum] + KLMA 30028 misfolding [cytoplasm] | several | - | - | -
KLMA 30028 OG M1 M8 GNG G4 GOG G2 mature GLER COPI formation Arf1p Gea1p Gea2p Rer1p Erd2p Cop1p Sec26p Sec27p Sec21p Ret2p Sec28p Ret3p | 2 H2O [cytoplasm] + 2 GTP [cytoplasm] + KLMA 30028 OG M1 M8 GNG G4 GOG G2 mature[Golgi] [Golgi] => 2 H+ [cytoplasm] + 2 phosphate [cytoplasm] + 2 GDP [cytoplasm] + KLMA 30028 OG M1 M8 GNG G4 GOG G2 mature COPI G1 [cytoplasm] | several | - | - | -
KLMA 30028 OG M1 M8 GNG G4 GOG G2 mature GLER COPI uncoating and fission Rer1p Ret2p Cop1p Sec27p Sec21p Bet1p | KLMA 30028 OG M1 M8 GNG G4 GOG G2 mature COPI G1 [cytoplasm] => KLMA_30028_mature [endoplasmic reticulum] | several | - | - | -
KLMA_30031 Signal peptidase | H2O [cytoplasm] + KLMA 30031 translocate 3 [cytoplasm] => KLMA_30031 [endoplasmic reticulum] + KLMA_30031_sp [endoplasmic reticulum] | several | - | - | -
KLMA_30031_OG_EROG_Pmt2p_Pmt5p_Pmt1p_Pmt6p_Pmt4p_Pmt3p_complex ER O-glycosylation | 2 dolichyl D-mannosyl phosphate [endoplasmic reticulum] + KLMA_30031 [endoplasmic reticulum] => 2 dolichyl phosphate[endoplasmic reticulum] + KLMA_30031_OG_M1 [endoplasmic reticulum] | several | - | - | -
KLMA_30031_OG_M1_ERNG_NG_OSTC_complex ER N-glycosylation | Glucose(3)Mannose(9)GlucoseNAc(2)-PP-dolichol [endoplasmic reticulum] + KLMA_30031_OG_M1 [endoplasmic reticulum] => dolichyl phosphate[endoplasmic reticulum] + KLMA_30031_OG_M1_G3M9 [endoplasmic reticulum] | several | - | - | -
KLMA_30031_export sp to cytosol | KLMA_30031_sp [endoplasmic reticulum] => KLMA 30031 sp [cytoplasm] | several | - | - | -
KLMA_30031_OG_M1_M9_Survaliancecplx formation of misfoled protein_Yos9p_Hrd1p_Hrd3p | 8 Ubiquitin for Transfer [cytoplasm] + KLMA_30031_OG_M1_M9_misf_G5 [endoplasmic reticulum] => 8 Ubiquitin [cytoplasm] + KLMA 30031 OG M1 M9 misf G6 [cytoplasm] | several | - | - | -
KLMA 30031 OG M1 M9 ERAD sec Dsk2p Rad23p Png1p Uba1p complex | KLMA 30031 OG M1 M9 misf G6 [cytoplasm] => 2 N-acetyl-alpha-D-glucosamine 1-phosphate [cytoplasm] + 9 D-mannose [endoplasmic reticulum] + KLMA 30031 misfolding [cytoplasm] | several | - | - | -
KLMA_30034 Signal peptidase | H2O [cytoplasm] + KLMA 30034 translocate 3 [cytoplasm] => KLMA_30034 [endoplasmic reticulum] + KLMA_30034_sp [endoplasmic reticulum] | several | - | - | -
KLMA_30034_ERNG_NG_OSTC_complex ER N-glycosylation | 8 Glucose(3)Mannose(9)GlucoseNAc(2)-PP-dolichol [endoplasmic reticulum] + KLMA_30034 [endoplasmic reticulum] => 8 dolichyl phosphate[endoplasmic reticulum] + KLMA_30034_G3M9 [endoplasmic reticulum] | several | - | - | -
KLMA_30034_export sp to cytosol | KLMA_30034_sp [endoplasmic reticulum] => KLMA 30034 sp [cytoplasm] | several | - | - | -
KLMA_30034_M9_Survaliancecplx formation of misfoled protein_Yos9p_Hrd1p_Hrd3p | 8 Ubiquitin for Transfer [cytoplasm] + KLMA_30034_M9_misf_G5 [endoplasmic reticulum] => 8 Ubiquitin [cytoplasm] + KLMA 30034 M9 misf G6 [cytoplasm] | several | - | - | -
KLMA 30034 M9 ERAD sec Dsk2p Rad23p Png1p Uba1p complex | KLMA 30034 M9 misf G6 [cytoplasm] => 16 N-acetyl-alpha-D-glucosamine 1-phosphate [cytoplasm] + 56 D-mannose [endoplasmic reticulum] + KLMA 30034 misfolding [cytoplasm] | several | - | - | -
KLMA 30034 M8 GNG G4 mature LDSV Arf1p Sec3p Sec5p Sec6p Sec8p Sec10p Sec15p Exo70p Exo84p Sec4p Chc1p Clc1p | H2O [cytoplasm] + GTP [cytoplasm] + KLMA 30034 M8 GNG G4 mature[Golgi] [Golgi] => H+ [cytoplasm] + phosphate [cytoplasm] + GDP [cytoplasm] + KLMA_30034_folding [cell envelope] | several | - | - | -
r_1218_3_complex_formation | KLMA_30034_folding [cell envelope] => r 1218 3 complex [cytoplasm] | several | - | - | -
r_1241_4_complex_formation | KLMA_30034_folding [cell envelope] => r 1241 4 complex [cytoplasm] | several | - | - | -
r_1243_8_complex_formation | KLMA_30034_folding [cell envelope] => r 1243 8 complex [cytoplasm] | several | - | - | -
r_1256_9_complex_formation | KLMA_30034_folding [cell envelope] => r 1256 9 complex [cytoplasm] | several | - | - | -
r_1296_3_complex_formation | KLMA_30034_folding [cell envelope] => r 1296 3 complex [cytoplasm] | several | - | - | -
r_1297_8_complex_formation | KLMA_30034_folding [cell envelope] => r 1297 8 complex [cytoplasm] | several | - | - | -
KLMA_30035 Signal peptidase | H2O [cytoplasm] + KLMA 30035 translocate 3 [cytoplasm] => KLMA_30035 [endoplasmic reticulum] + KLMA_30035_sp [endoplasmic reticulum] | several | - | - | -
KLMA_30035_export sp to cytosol | KLMA_30035_sp [endoplasmic reticulum] => KLMA 30035 sp [cytoplasm] | several | - | - | -
KLMA_30035_ERADM_sec_Sbh1p_Sss1p_Ssh1p_Cdc48p_Ubx2p_Ufd1p_Npl4p_complex | 8 Ubiquitin for Transfer [cytoplasm] + KLMA_30035_misf_G5 [endoplasmic reticulum] => 8 Ubiquitin [cytoplasm] + KLMA 30035 misf G6 [cytoplasm] | several | - | - | -
KLMA 30035 mature GLER COPI formation Arf1p Gea1p Gea2p Rer1p Erd2p Cop1p Sec26p Sec27p Sec21p Ret2p Sec28p Ret3p | 2 H2O [cytoplasm] + 2 GTP [cytoplasm] + KLMA 30035 mature[Golgi] [Golgi] => 2 H+ [cytoplasm] + 2 phosphate [cytoplasm] + 2 GDP [cytoplasm] + KLMA 30035 mature COPI G1 [cytoplasm] | several | - | - | -
KLMA 30035 mature GLER COPI uncoating and fission Rer1p Ret2p Cop1p Sec27p Sec21p Bet1p | KLMA 30035 mature COPI G1 [cytoplasm] => KLMA_30035_mature [endoplasmic reticulum] | several | - | - | -
KLMA_30035_mature_GLER3_final demand | KLMA_30035_mature [endoplasmic reticulum] => KLMA_30035_folding [endoplasmic reticulum membrane] | several | - | - | -
r_0362_complex_formation | KLMA_30035_folding [endoplasmic reticulum membrane] => r 0362 complex [cytoplasm] | several | - | - | -
r_0375_2_complex_formation | KLMA_30035_folding [endoplasmic reticulum membrane] => r 0375 2 complex [cytoplasm] | several | - | - | -
r_0381_complex_formation | KLMA_30035_folding [endoplasmic reticulum membrane] => r 0381 complex [cytoplasm] | several | - | - | -
KLMA_30063 Signal peptidase | H2O [cytoplasm] + KLMA 30063 translocate 3 [cytoplasm] => KLMA_30063 [endoplasmic reticulum] + KLMA_30063_sp [endoplasmic reticulum] | several | - | - | -
KLMA_30063_ERNG_NG_OSTC_complex ER N-glycosylation | Glucose(3)Mannose(9)GlucoseNAc(2)-PP-dolichol [endoplasmic reticulum] + KLMA_30063 [endoplasmic reticulum] => dolichyl phosphate[endoplasmic reticulum] + KLMA_30063_G3M9 [endoplasmic reticulum] | several | - | - | -
KLMA_30063_export sp to cytosol | KLMA_30063_sp [endoplasmic reticulum] => KLMA 30063 sp [cytoplasm] | several | - | - | -
KLMA_30063_M9_Survaliancecplx formation of misfoled protein_Yos9p_Hrd1p_Hrd3p | 8 Ubiquitin for Transfer [cytoplasm] + KLMA_30063_M9_misf_G5 [endoplasmic reticulum] => 8 Ubiquitin [cytoplasm] + KLMA 30063 M9 misf G6 [cytoplasm] | several | - | - | -
KLMA 30063 M9 ERAD sec Dsk2p Rad23p Png1p Uba1p complex | KLMA 30063 M9 misf G6 [cytoplasm] => 2 N-acetyl-alpha-D-glucosamine 1-phosphate [cytoplasm] + 7 D-mannose [endoplasmic reticulum] + KLMA 30063 misfolding [cytoplasm] | several | - | - | -
KLMA 30063 M8 GNG G4 mature LDSV Arf1p Sec3p Sec5p Sec6p Sec8p Sec10p Sec15p Exo70p Exo84p Sec4p Chc1p Clc1p | H2O [cytoplasm] + GTP [cytoplasm] + KLMA 30063 M8 GNG G4 mature[Golgi] [Golgi] => H+ [cytoplasm] + phosphate [cytoplasm] + GDP [cytoplasm] + KLMA_30063_folding [cell envelope] | several | - | - | -
r_0402_1_complex_formation | KLMA_30063_folding [cell envelope] => r 0402 1 complex [cytoplasm] | several | - | - | -
KLMA_30073_Post_translation_PSTA_sec_BIP_NEFS_complex | 14 ATP [cytoplasm] + 14 H2O [cytoplasm] + KLMA 30073 translocate 3 [cytoplasm] => 14 H+ [cytoplasm] + 14 ADP [cytoplasm] + 14 phosphate [cytoplasm] + KLMA_30073 [endoplasmic reticulum] | several | - | - | -
KLMA_30073_Survaliancecplx formation of misfoled protein_Yos9p_Hrd1p_Hrd3p | 8 Ubiquitin for Transfer [cytoplasm] + KLMA_30073_misf_G5 [endoplasmic reticulum] => 8 Ubiquitin [cytoplasm] + KLMA 30073 misf G6 [cytoplasm] | several | - | - | -
KLMA 30073 mature LDSV Arf1p Sec3p Sec5p Sec6p Sec8p Sec10p Sec15p Exo70p Exo84p Sec4p Chc1p Clc1p | H2O [cytoplasm] + GTP [cytoplasm] + KLMA 30073 mature[Golgi] [Golgi] => H+ [cytoplasm] + phosphate [cytoplasm] + GDP [cytoplasm] + KLMA_30073_folding [cell envelope] | several | - | - | -
r_1318_19_complex_formation | KLMA_30073_folding [cell envelope] => r 1318 19 complex [cytoplasm] | several | - | - | -
r_1319_19_fwd_complex_formation | KLMA_30073_folding [cell envelope] => r 1319 19 fwd complex [cytoplasm] | several | - | - | -
r_1319_19_rvs_complex_formation | KLMA_30073_folding [cell envelope] => r 1319 19 rvs complex [cytoplasm] | several | - | - | -
r_1327_19_complex_formation | KLMA_30073_folding [cell envelope] => r 1327 19 complex [cytoplasm] | several | - | - | -
r_1330_19_complex_formation | KLMA_30073_folding [cell envelope] => r 1330 19 complex [cytoplasm] | several | - | - | -
r_1332_14_complex_formation | KLMA_30073_folding [cell envelope] => r 1332 14 complex [cytoplasm] | several | - | - | -
r_1340_10_complex_formation | KLMA_30073_folding [cell envelope] => r 1340 10 complex [cytoplasm] | several | - | - | -
r_1342_19_complex_formation | KLMA_30073_folding [cell envelope] => r 1342 19 complex [cytoplasm] | several | - | - | -
r_1354_19_complex_formation | KLMA_30073_folding [cell envelope] => r 1354 19 complex [cytoplasm] | several | - | - | -
r_1356_17_complex_formation | KLMA_30073_folding [cell envelope] => r 1356 17 complex [cytoplasm] | several | - | - | -
r_1357_20_complex_formation | KLMA_30073_folding [cell envelope] => r 1357 20 complex [cytoplasm] | several | - | - | -
r_1361_19_complex_formation | KLMA_30073_folding [cell envelope] => r 1361 19 complex [cytoplasm] | several | - | - | -
r_1363_20_complex_formation | KLMA_30073_folding [cell envelope] => r 1363 20 complex [cytoplasm] | several | - | - | -
r_1365_19_complex_formation | KLMA_30073_folding [cell envelope] => r 1365 19 complex [cytoplasm] | several | - | - | -
r_1367_20_complex_formation | KLMA_30073_folding [cell envelope] => r 1367 20 complex [cytoplasm] | several | - | - | -
r_1368_18_complex_formation | KLMA_30073_folding [cell envelope] => r 1368 18 complex [cytoplasm] | several | - | - | -
r_1369_19_complex_formation | KLMA_30073_folding [cell envelope] => r 1369 19 complex [cytoplasm] | several | - | - | -
r_1370_10_complex_formation | KLMA_30073_folding [cell envelope] => r 1370 10 complex [cytoplasm] | several | - | - | -
r_1371_19_complex_formation | KLMA_30073_folding [cell envelope] => r 1371 19 complex [cytoplasm] | several | - | - | -
r_1373_19_complex_formation | KLMA_30073_folding [cell envelope] => r 1373 19 complex [cytoplasm] | several | - | - | -
r_1374_19_complex_formation | KLMA_30073_folding [cell envelope] => r 1374 19 complex [cytoplasm] | several | - | - | -
r_1375_19_complex_formation | KLMA_30073_folding [cell envelope] => r 1375 19 complex [cytoplasm] | several | - | - | -
r_1377_20_complex_formation | KLMA_30073_folding [cell envelope] => r 1377 20 complex [cytoplasm] | several | - | - | -
r_1378_20_complex_formation | KLMA_30073_folding [cell envelope] => r 1378 20 complex [cytoplasm] | several | - | - | -
r_1379_19_complex_formation | KLMA_30073_folding [cell envelope] => r 1379 19 complex [cytoplasm] | several | - | - | -
r_1401_19_complex_formation | KLMA_30073_folding [cell envelope] => r 1401 19 complex [cytoplasm] | several | - | - | -
r_1402_19_complex_formation | KLMA_30073_folding [cell envelope] => r 1402 19 complex [cytoplasm] | several | - | - | -
r_1403_19_complex_formation | KLMA_30073_folding [cell envelope] => r 1403 19 complex [cytoplasm] | several | - | - | -
r_1451_9_fwd_complex_formation | KLMA_30073_folding [cell envelope] => r 1451 9 fwd complex [cytoplasm] | several | - | - | -
r_1451_9_rvs_complex_formation | KLMA_30073_folding [cell envelope] => r 1451 9 rvs complex [cytoplasm] | several | - | - | -
r_1452_13_fwd_complex_formation | KLMA_30073_folding [cell envelope] => r 1452 13 fwd complex [cytoplasm] | several | - | - | -
r_1452_13_rvs_complex_formation | KLMA_30073_folding [cell envelope] => r 1452 13 rvs complex [cytoplasm] | several | - | - | -
r_1453_15_fwd_complex_formation | KLMA_30073_folding [cell envelope] => r 1453 15 fwd complex [cytoplasm] | several | - | - | -
r_1453_15_rvs_complex_formation | KLMA_30073_folding [cell envelope] => r 1453 15 rvs complex [cytoplasm] | several | - | - | -
r_1454_4_fwd_complex_formation | KLMA_30073_folding [cell envelope] => r 1454 4 fwd complex [cytoplasm] | several | - | - | -
r_1454_4_rvs_complex_formation | KLMA_30073_folding [cell envelope] => r 1454 4 rvs complex [cytoplasm] | several | - | - | -
r_1456_4_fwd_complex_formation | KLMA_30073_folding [cell envelope] => r 1456 4 fwd complex [cytoplasm] | several | - | - | -
r_1456_4_rvs_complex_formation | KLMA_30073_folding [cell envelope] => r 1456 4 rvs complex [cytoplasm] | several | - | - | -
r_1458_15_fwd_complex_formation | KLMA_30073_folding [cell envelope] => r 1458 15 fwd complex [cytoplasm] | several | - | - | -
r_1458_15_rvs_complex_formation | KLMA_30073_folding [cell envelope] => r 1458 15 rvs complex [cytoplasm] | several | - | - | -
r_1459_16_fwd_complex_formation | KLMA_30073_folding [cell envelope] => r 1459 16 fwd complex [cytoplasm] | several | - | - | -
r_1459_16_rvs_complex_formation | KLMA_30073_folding [cell envelope] => r 1459 16 rvs complex [cytoplasm] | several | - | - | -
r_1460_17_fwd_complex_formation | KLMA_30073_folding [cell envelope] => r 1460 17 fwd complex [cytoplasm] | several | - | - | -
r_1460_17_rvs_complex_formation | KLMA_30073_folding [cell envelope] => r 1460 17 rvs complex [cytoplasm] | several | - | - | -
r_1462_7_fwd_complex_formation | KLMA_30073_folding [cell envelope] => r 1462 7 fwd complex [cytoplasm] | several | - | - | -
r_1462_7_rvs_complex_formation | KLMA_30073_folding [cell envelope] => r 1462 7 rvs complex [cytoplasm] | several | - | - | -
r_1463_7_fwd_complex_formation | KLMA_30073_folding [cell envelope] => r 1463 7 fwd complex [cytoplasm] | several | - | - | -
r_1463_7_rvs_complex_formation | KLMA_30073_folding [cell envelope] => r 1463 7 rvs complex [cytoplasm] | several | - | - | -
r_1464_17_fwd_complex_formation | KLMA_30073_folding [cell envelope] => r 1464 17 fwd complex [cytoplasm] | several | - | - | -
r_1464_17_rvs_complex_formation | KLMA_30073_folding [cell envelope] => r 1464 17 rvs complex [cytoplasm] | several | - | - | -
Importing KLMA_30089 into m | KLMA 30089 peptide [cytoplasm] => KLMA 30089 peptide [mitochondrion] | several | - | - | -
export KLMA_30089 subunit from m | KLMA 30089 subunit [mitochondrion] => KLMA 30089 subunit [cytoplasm] | several | - | - | -
KLMA_30093 Signal peptidase | H2O [cytoplasm] + KLMA 30093 translocate 3 [cytoplasm] => KLMA_30093 [endoplasmic reticulum] + KLMA_30093_sp [endoplasmic reticulum] | several | - | - | -
KLMA_30093_ERNG_NG_OSTC_complex ER N-glycosylation | 2 Glucose(3)Mannose(9)GlucoseNAc(2)-PP-dolichol [endoplasmic reticulum] + KLMA_30093 [endoplasmic reticulum] => 2 dolichyl phosphate[endoplasmic reticulum] + KLMA_30093_G3M9 [endoplasmic reticulum] | several | - | - | -
KLMA_30093_export sp to cytosol | KLMA_30093_sp [endoplasmic reticulum] => KLMA 30093 sp [cytoplasm] | several | - | - | -
KLMA_30093_M9_Survaliancecplx formation of misfoled protein_Yos9p_Hrd1p_Hrd3p | 8 Ubiquitin for Transfer [cytoplasm] + KLMA_30093_M9_misf_G5 [endoplasmic reticulum] => 8 Ubiquitin [cytoplasm] + KLMA 30093 M9 misf G6 [cytoplasm] | several | - | - | -
KLMA 30093 M9 ERAD sec Dsk2p Rad23p Png1p Uba1p complex | KLMA 30093 M9 misf G6 [cytoplasm] => 4 N-acetyl-alpha-D-glucosamine 1-phosphate [cytoplasm] + 14 D-mannose [endoplasmic reticulum] + KLMA 30093 misfolding [cytoplasm] | several | - | - | -
KLMA 30093 M8 GNG G4 mature LDSV Arf1p Sec3p Sec5p Sec6p Sec8p Sec10p Sec15p Exo70p Exo84p Sec4p Chc1p Clc1p | H2O [cytoplasm] + GTP [cytoplasm] + KLMA 30093 M8 GNG G4 mature[Golgi] [Golgi] => H+ [cytoplasm] + phosphate [cytoplasm] + GDP [cytoplasm] + KLMA_30093_folding [cell envelope] | several | - | - | -
r_1311_1_fwd_complex_formation | KLMA_30093_folding [cell envelope] => r 1311 1 fwd complex [cytoplasm] | several | - | - | -
r_1311_1_rvs_complex_formation | KLMA_30093_folding [cell envelope] => r 1311 1 rvs complex [cytoplasm] | several | - | - | -
r_1312_1_fwd_complex_formation | KLMA_30093_folding [cell envelope] => r 1312 1 fwd complex [cytoplasm] | several | - | - | -
r_1312_1_rvs_complex_formation | KLMA_30093_folding [cell envelope] => r 1312 1 rvs complex [cytoplasm] | several | - | - | -
r_1313_1_fwd_complex_formation | KLMA_30093_folding [cell envelope] => r 1313 1 fwd complex [cytoplasm] | several | - | - | -
r_1313_1_rvs_complex_formation | KLMA_30093_folding [cell envelope] => r 1313 1 rvs complex [cytoplasm] | several | - | - | -
r_1315_1_fwd_complex_formation | KLMA_30093_folding [cell envelope] => r 1315 1 fwd complex [cytoplasm] | several | - | - | -
r_1315_1_rvs_complex_formation | KLMA_30093_folding [cell envelope] => r 1315 1 rvs complex [cytoplasm] | several | - | - | -
r_1316_1_fwd_complex_formation | KLMA_30093_folding [cell envelope] => r 1316 1 fwd complex [cytoplasm] | several | - | - | -
r_1316_1_rvs_complex_formation | KLMA_30093_folding [cell envelope] => r 1316 1 rvs complex [cytoplasm] | several | - | - | -
r_1317_1_fwd_complex_formation | KLMA_30093_folding [cell envelope] => r 1317 1 fwd complex [cytoplasm] | several | - | - | -
r_1317_1_rvs_complex_formation | KLMA_30093_folding [cell envelope] => r 1317 1 rvs complex [cytoplasm] | several | - | - | -
r_1347_1_fwd_complex_formation | KLMA_30093_folding [cell envelope] => r 1347 1 fwd complex [cytoplasm] | several | - | - | -
r_1347_1_rvs_complex_formation | KLMA_30093_folding [cell envelope] => r 1347 1 rvs complex [cytoplasm] | several | - | - | -
r_1400_1_fwd_complex_formation | KLMA_30093_folding [cell envelope] => r 1400 1 fwd complex [cytoplasm] | several | - | - | -
r_1400_1_rvs_complex_formation | KLMA_30093_folding [cell envelope] => r 1400 1 rvs complex [cytoplasm] | several | - | - | -
r_1405_5_fwd_complex_formation | KLMA_30093_folding [cell envelope] => r 1405 5 fwd complex [cytoplasm] | several | - | - | -
r_1405_5_rvs_complex_formation | KLMA_30093_folding [cell envelope] => r 1405 5 rvs complex [cytoplasm] | several | - | - | -
r_1406_3_fwd_complex_formation | KLMA_30093_folding [cell envelope] => r 1406 3 fwd complex [cytoplasm] | several | - | - | -
r_1406_3_rvs_complex_formation | KLMA_30093_folding [cell envelope] => r 1406 3 rvs complex [cytoplasm] | several | - | - | -
r_1407_5_fwd_complex_formation | KLMA_30093_folding [cell envelope] => r 1407 5 fwd complex [cytoplasm] | several | - | - | -
r_1407_5_rvs_complex_formation | KLMA_30093_folding [cell envelope] => r 1407 5 rvs complex [cytoplasm] | several | - | - | -
r_1408_4_fwd_complex_formation | KLMA_30093_folding [cell envelope] => r 1408 4 fwd complex [cytoplasm] | several | - | - | -
r_1408_4_rvs_complex_formation | KLMA_30093_folding [cell envelope] => r 1408 4 rvs complex [cytoplasm] | several | - | - | -
r_1409_5_fwd_complex_formation | KLMA_30093_folding [cell envelope] => r 1409 5 fwd complex [cytoplasm] | several | - | - | -
r_1409_5_rvs_complex_formation | KLMA_30093_folding [cell envelope] => r 1409 5 rvs complex [cytoplasm] | several | - | - | -
r_1410_2_fwd_complex_formation | KLMA_30093_folding [cell envelope] => r 1410 2 fwd complex [cytoplasm] | several | - | - | -
r_1410_2_rvs_complex_formation | KLMA_30093_folding [cell envelope] => r 1410 2 rvs complex [cytoplasm] | several | - | - | -
r_1411_2_fwd_complex_formation | KLMA_30093_folding [cell envelope] => r 1411 2 fwd complex [cytoplasm] | several | - | - | -
r_1411_2_rvs_complex_formation | KLMA_30093_folding [cell envelope] => r 1411 2 rvs complex [cytoplasm] | several | - | - | -
r_1412_4_fwd_complex_formation | KLMA_30093_folding [cell envelope] => r 1412 4 fwd complex [cytoplasm] | several | - | - | -
r_1412_4_rvs_complex_formation | KLMA_30093_folding [cell envelope] => r 1412 4 rvs complex [cytoplasm] | several | - | - | -
r_1413_4_fwd_complex_formation | KLMA_30093_folding [cell envelope] => r 1413 4 fwd complex [cytoplasm] | several | - | - | -
r_1413_4_rvs_complex_formation | KLMA_30093_folding [cell envelope] => r 1413 4 rvs complex [cytoplasm] | several | - | - | -
r_1416_4_fwd_complex_formation | KLMA_30093_folding [cell envelope] => r 1416 4 fwd complex [cytoplasm] | several | - | - | -
r_1416_4_rvs_complex_formation | KLMA_30093_folding [cell envelope] => r 1416 4 rvs complex [cytoplasm] | several | - | - | -
r_1418_7_fwd_complex_formation | KLMA_30093_folding [cell envelope] => r 1418 7 fwd complex [cytoplasm] | several | - | - | -
r_1418_7_rvs_complex_formation | KLMA_30093_folding [cell envelope] => r 1418 7 rvs complex [cytoplasm] | several | - | - | -
r_1419_5_fwd_complex_formation | KLMA_30093_folding [cell envelope] => r 1419 5 fwd complex [cytoplasm] | several | - | - | -
r_1419_5_rvs_complex_formation | KLMA_30093_folding [cell envelope] => r 1419 5 rvs complex [cytoplasm] | several | - | - | -
r_1423_6_fwd_complex_formation | KLMA_30093_folding [cell envelope] => r 1423 6 fwd complex [cytoplasm] | several | - | - | -
r_1423_6_rvs_complex_formation | KLMA_30093_folding [cell envelope] => r 1423 6 rvs complex [cytoplasm] | several | - | - | -
r_1424_7_fwd_complex_formation | KLMA_30093_folding [cell envelope] => r 1424 7 fwd complex [cytoplasm] | several | - | - | -
r_1424_7_rvs_complex_formation | KLMA_30093_folding [cell envelope] => r 1424 7 rvs complex [cytoplasm] | several | - | - | -
r_1425_13_fwd_complex_formation | KLMA_30093_folding [cell envelope] => r 1425 13 fwd complex [cytoplasm] | several | - | - | -
r_1425_13_rvs_complex_formation | KLMA_30093_folding [cell envelope] => r 1425 13 rvs complex [cytoplasm] | several | - | - | -
r_1428_2_fwd_complex_formation | KLMA_30093_folding [cell envelope] => r 1428 2 fwd complex [cytoplasm] | several | - | - | -
r_1428_2_rvs_complex_formation | KLMA_30093_folding [cell envelope] => r 1428 2 rvs complex [cytoplasm] | several | - | - | -
r_1429_4_fwd_complex_formation | KLMA_30093_folding [cell envelope] => r 1429 4 fwd complex [cytoplasm] | several | - | - | -
r_1429_4_rvs_complex_formation | KLMA_30093_folding [cell envelope] => r 1429 4 rvs complex [cytoplasm] | several | - | - | -
Importing KLMA_30105 into m | KLMA 30105 peptide [cytoplasm] => KLMA 30105 peptide [mitochondrion] | several | - | - | -
export KLMA_30105 subunit from m | KLMA 30105 subunit [mitochondrion] => KLMA 30105 subunit [cytoplasm] | several | - | - | -
KLMA_30107 Signal peptidase | H2O [cytoplasm] + KLMA 30107 translocate 3 [cytoplasm] => KLMA_30107 [endoplasmic reticulum] + KLMA_30107_sp [endoplasmic reticulum] | several | - | - | -
KLMA_30107_export sp to cytosol | KLMA_30107_sp [endoplasmic reticulum] => KLMA 30107 sp [cytoplasm] | several | - | - | -
KLMA 30107 GPI G6 OG M1 M9 ERADM sec Sbh1p Sss1p Ssh1p Cdc48p Ubx2p Ufd1p Npl4p complex | 8 Ubiquitin for Transfer [cytoplasm] + KLMA_30107_GPI_G6_OG_M1_M9_misf_G5 [endoplasmic reticulum] => 8 Ubiquitin [cytoplasm] + KLMA 30107 GPI G6 OG M1 M9 misf G6 [cytoplasm] | several | - | - | -
KLMA 30107 GPI G6 OG M1 M9 ERAD sec Dsk2p Rad23p Png1p Uba1p complex | KLMA 30107 GPI G6 OG M1 M9 misf G6 [cytoplasm] => 4 N-acetyl-alpha-D-glucosamine 1-phosphate [cytoplasm] + 17 D-mannose [endoplasmic reticulum] + KLMA 30107 misfolding [cytoplasm] | several | - | - | -
KLMA 30107 GPI G6 OG M1 M8 GNG G4 GOG G2 mature GLER COPI formation Arf1p Gea1p Gea2p Rer1p Erd2p Cop1p Sec26p Sec27p Sec21p Ret2p Sec28p Ret3p | 2 H2O [cytoplasm] + 2 GTP [cytoplasm] + KLMA 30107 GPI G6 OG M1 M8 GNG G4 GOG G2 mature[Golgi] [Golgi] => 2 H+ [cytoplasm] + 2 phosphate [cytoplasm] + 2 GDP [cytoplasm] + KLMA 30107 GPI G6 OG M1 M8 GNG G4 GOG G2 mature COPI G1 [cytoplasm] | several | - | - | -
KLMA 30107 GPI G6 OG M1 M8 GNG G4 GOG G2 mature GLER COPI uncoating and fission Rer1p Ret2p Cop1p Sec27p Sec21p Bet1p | KLMA 30107 GPI G6 OG M1 M8 GNG G4 GOG G2 mature COPI G1 [cytoplasm] => KLMA_30107_mature [endoplasmic reticulum] | several | - | - | -
KLMA_30124_Post_translation_PSTB_sec_Get1_Get2_complex | KLMA 30124 translocate 2 [cytoplasm] => KLMA_30124 [endoplasmic reticulum] | several | - | - | -
KLMA_30124_GPI_G6_Survaliancecplx formation of misfoled protein_Yos9p_Hrd1p_Hrd3p | 8 Ubiquitin for Transfer [cytoplasm] + KLMA_30124_GPI_G6_misf_G5 [endoplasmic reticulum] => 8 Ubiquitin [cytoplasm] + KLMA 30124 GPI G6 misf G6 [cytoplasm] | several | - | - | -
KLMA 30124 GPI G6 mature LDSV Arf1p Sec3p Sec5p Sec6p Sec8p Sec10p Sec15p Exo70p Exo84p Sec4p Chc1p Clc1p | H2O [cytoplasm] + GTP [cytoplasm] + KLMA 30124 GPI G6 mature[Golgi] [Golgi] => H+ [cytoplasm] + phosphate [cytoplasm] + GDP [cytoplasm] + KLMA_30124_folding [cell envelope] | several | - | - | -
r_0052_fwd_complex_formation | KLMA_80408_folding [mitochondrial membrane] + KLMA_20466_folding [mitochondrial membrane] + KLMA_50550_folding [cell envelope] + KLMA_30124_folding [cell envelope] => r 0052 fwd complex [cytoplasm] | several | - | - | -

Subsystem: Transport